# Glycolysis / Gluconeogenesis - Staphylococcus epidermidis PM221
KEGG pathway sepp00010
Organism: Staphylococcus epidermidis PM221 (Prokaryotes > Bacteria > Bacilli > Staphylococcus)
Derived from the reference map by orthology, which does not show that the pathway is active here.
Class: Metabolism > Carbohydrate metabolism

Glycolysis is the process of converting glucose into pyruvate and generating small amounts of ATP (energy) and NADH (reducing power). It is a central pathway that produces important precursor metabolites: six-carbon compounds of glucose-6P and fructose-6P and three-carbon compounds of glycerone-P, glyceraldehyde-3P, glycerate-3P, phosphoenolpyruvate, and pyruvate. Acetyl-CoA, another important precursor metabolite, is produced by oxidative decarboxylation of pyruvate. When the enzyme genes of this pathway are examined in completely sequenced genomes, the reaction steps of three-carbon compounds from glycerone-P to pyruvate form a conserved core module, which is found in almost all organisms and which sometimes contains operon structures in bacterial genomes. Gluconeogenesis is a synthesis pathway of glucose from noncarbohydrate precursors. It is essentially a reversal of glycolysis with minor variations of alternative paths.

## Glycolysis (Embden-Meyerhof pathway), glucose => pyruvate (module M00001, complete in this genome)
1. alpha-D-Glucose => alpha-D-Glucose 6-phosphate. ATP + alpha-D-Glucose <=> ADP + alpha-D-Glucose 6-phosphate (R01786, EC 2.7.1.2). Catalysed by glucokinase: SEB_01253.
2. alpha-D-Glucose 6-phosphate <=> D-Fructose 6-phosphate (R13199, EC 5.3.1.9). Catalysed by glucose-6-phosphate isomerase: SEB_00638.
3. D-Fructose 6-phosphate => D-Fructose 1,6-bisphosphate. ATP + D-Fructose 6-phosphate <=> ADP + D-Fructose 1,6-bisphosphate (R00756, EC 2.7.1.11). Catalysed by 6-phosphofructokinase 1: SEB_01398.
4. D-Fructose 1,6-bisphosphate <=> Glycerone phosphate + D-Glyceraldehyde 3-phosphate (R01068, EC 4.1.2.13). Catalysed by fructose-bisphosphate aldolase, class I: SEB_02159; fructose-bisphosphate aldolase, class II: SEB_01734.
5. Glycerone phosphate <=> D-Glyceraldehyde 3-phosphate. D-Glyceraldehyde 3-phosphate <=> Glycerone phosphate (R01015, EC 5.3.1.1). Catalysed by triosephosphate isomerase (TIM): SEB_00475.
6. D-Glyceraldehyde 3-phosphate <=> 3-Phospho-D-glyceroyl phosphate. D-Glyceraldehyde 3-phosphate + Orthophosphate + NAD+ <=> 3-Phospho-D-glyceroyl phosphate + NADH + H+ (R01061, EC 1.2.1.12, 1.2.1.59). Catalysed by glyceraldehyde 3-phosphate dehydrogenase (phosphorylating): SEB_00473; glyceraldehyde-3-phosphate dehydrogenase (NAD(P)+) (phosphorylating): SEB_01386. Alternatively: D-Glyceraldehyde 3-phosphate + Orthophosphate + NADP+ <=> 3-Phospho-D-glyceroyl phosphate + NADPH + H+ (R01063, EC 1.2.1.59). Catalysed by glyceraldehyde-3-phosphate dehydrogenase (NAD(P)+) (phosphorylating): SEB_01386.
7. 3-Phospho-D-glyceroyl phosphate <=> 3-Phospho-D-glycerate. ATP + 3-Phospho-D-glycerate <=> ADP + 3-Phospho-D-glyceroyl phosphate (R01512, EC 2.7.2.3). Catalysed by phosphoglycerate kinase: SEB_00474.
8. 3-Phospho-D-glycerate <=> 2-Phospho-D-glycerate. 2-Phospho-D-glycerate <=> 3-Phospho-D-glycerate (R01518, EC 5.4.2.11, 5.4.2.12). Catalysed by 2,3-bisphosphoglycerate-dependent phosphoglycerate mutase: SEB_02002, SEB_02360; 2,3-bisphosphoglycerate-independent phosphoglycerate mutase: SEB_00476.
9. 2-Phospho-D-glycerate <=> Phosphoenolpyruvate. 2-Phospho-D-glycerate <=> Phosphoenolpyruvate + H2O (R00658, EC 4.2.1.11). Catalysed by enolase 1/2/3: SEB_00477.
10. Phosphoenolpyruvate => Pyruvate. ATP + Pyruvate <=> ADP + Phosphoenolpyruvate (R00200, EC 2.7.1.40). Catalysed by pyruvate kinase: SEB_01397.

## Gluconeogenesis, oxaloacetate => fructose-6P (module M00003, complete in this genome)
1. Oxaloacetate => Phosphoenolpyruvate. ATP + Oxaloacetate <=> ADP + Phosphoenolpyruvate + CO2 (R00341, EC 4.1.1.49). Catalysed by phosphoenolpyruvate carboxykinase (ATP): SEB_01482.
2. Phosphoenolpyruvate <=> 2-Phospho-D-glycerate. Reaction R00658 (SEB_00477), as in step 9 of module M00001.
3. 2-Phospho-D-glycerate <=> 3-Phospho-D-glycerate. Reaction R01518 (SEB_02002, SEB_02360, SEB_00476), as in step 8 of module M00001.
4. 3-Phospho-D-glycerate <=> 3-Phospho-D-glyceroyl phosphate. Reaction R01512 (SEB_00474), as in step 7 of module M00001.
5. 3-Phospho-D-glyceroyl phosphate <=> D-Glyceraldehyde 3-phosphate. Reaction R01061 (SEB_00473, SEB_01386), as in step 6 of module M00001. Alternatively: Reaction R01063 (SEB_01386), as in step 6 of module M00001.
6. D-Glyceraldehyde 3-phosphate <=> Glycerone phosphate. Reaction R01015 (SEB_00475), as in step 5 of module M00001.
7. Glycerone phosphate + D-Glyceraldehyde 3-phosphate <=> D-Fructose 1,6-bisphosphate. Reaction R01068 (SEB_02159, SEB_01734), as in step 4 of module M00001.
8. D-Fructose 1,6-bisphosphate => D-Fructose 6-phosphate. D-Fructose 1,6-bisphosphate + H2O <=> D-Fructose 6-phosphate + Orthophosphate (R00762, EC 3.1.3.11). Catalysed by fructose-1,6-bisphosphatase III: SEB_02069.

## Pyruvate oxidation, pyruvate => acetyl-CoA (module M00307, complete in this genome)
1. Pyruvate + Thiamin diphosphate => 2-(alpha-Hydroxyethyl)thiamine diphosphate. Pyruvate + Thiamin diphosphate <=> 2-(alpha-Hydroxyethyl)thiamine diphosphate + CO2 (R00014, EC 1.2.4.1). Catalysed by pyruvate dehydrogenase E1 component subunit alpha: SEB_00767; pyruvate dehydrogenase E1 component subunit beta: SEB_00768.
2. 2-(alpha-Hydroxyethyl)thiamine diphosphate + Enzyme N6-(lipoyl)lysine <=> [Dihydrolipoyllysine-residue acetyltransferase] S-acetyldihydrolipoyllysine + Thiamin diphosphate (R03270, EC 1.2.4.1). Catalysed by pyruvate dehydrogenase E1 component subunit alpha: SEB_00767; pyruvate dehydrogenase E1 component subunit beta: SEB_00768.
3. [Dihydrolipoyllysine-residue acetyltransferase] S-acetyldihydrolipoyllysine <=> Acetyl-CoA + Enzyme N6-(dihydrolipoyl)lysine. Acetyl-CoA + Enzyme N6-(dihydrolipoyl)lysine <=> CoA + [Dihydrolipoyllysine-residue acetyltransferase] S-acetyldihydrolipoyllysine (R02569, EC 2.3.1.12). Catalysed by pyruvate dehydrogenase E2 component (dihydrolipoyllysine-residue acetyltransferase): SEB_00180, SEB_00769.
- Alternative to steps 1-3: Pyruvate => Acetyl-CoA. Pyruvate + CoA + NAD+ <=> Acetyl-CoA + CO2 + NADH + H+ (R00209, EC 1.2.1.104). Catalysed by pyruvate dehydrogenase E1 component subunit alpha: SEB_00767; pyruvate dehydrogenase E1 component subunit beta: SEB_00768; dihydrolipoyl dehydrogenase: SEB_00177, SEB_00770, SEB_01219; pyruvate dehydrogenase E2 component (dihydrolipoyllysine-residue acetyltransferase): SEB_00180, SEB_00769. Alternatively: 2 Reduced ferredoxin + Acetyl-CoA + CO2 + 2 H+ <=> 2 Oxidized ferredoxin + Pyruvate + CoA (R01196, EC 1.2.7.11). Catalysed by 2-oxoglutarate/2-oxoacid ferredoxin oxidoreductase subunit alpha: SEB_00945; 2-oxoglutarate/2-oxoacid ferredoxin oxidoreductase subunit beta: SEB_00946.
4. Enzyme N6-(dihydrolipoyl)lysine <=> Enzyme N6-(lipoyl)lysine. Enzyme N6-(dihydrolipoyl)lysine + NAD+ <=> Enzyme N6-(lipoyl)lysine + NADH + H+ (R07618, EC 1.8.1.4). Catalysed by dihydrolipoyl dehydrogenase: SEB_00177, SEB_00770, SEB_01219.

## Further reactions
- alpha-D-Glucose <=> beta-D-Glucose (R01602, EC 5.1.3.3). Catalysed by aldose 1-epimerase: SEB_01924.
- beta-D-Glucose => beta-D-Glucose 6-phosphate. ATP + beta-D-Glucose <=> ADP + beta-D-Glucose 6-phosphate (R01600, EC 2.7.1.2). Catalysed by glucokinase: SEB_01253.
- alpha-D-Glucose 6-phosphate <=> beta-D-Glucose 6-phosphate (R02739, EC 5.3.1.9). Catalysed by glucose-6-phosphate isomerase: SEB_00638.
- alpha-D-Glucose 6-phosphate <=> beta-D-Fructose 6-phosphate (R02740, EC 5.3.1.9). Catalysed by glucose-6-phosphate isomerase: SEB_00638.
- Pyruvate <=> Phosphoenolpyruvate. ATP + Pyruvate + Orthophosphate <=> AMP + Phosphoenolpyruvate + Diphosphate (R00206, EC 2.7.9.1). Catalysed by pyruvate, orthophosphate dikinase: SEB_02163.
- Acetate => Acetyl-CoA. ATP + Acetate + CoA <=> AMP + Diphosphate + Acetyl-CoA (R00235, EC 6.2.1.1). Catalysed by acetyl-CoA synthetase: SEB_02164.
- Acetaldehyde <=> Acetate. Acetaldehyde + NAD+ + H2O <=> Acetate + NADH + H+ (R00710, EC 1.2.1.3). Catalysed by aldehyde dehydrogenase (NAD+): SEB_01731, SEB_02077.
- (S)-Lactate <=> Pyruvate. (S)-Lactate + NAD+ <=> Pyruvate + NADH + H+ (R00703, EC 1.1.1.27). Catalysed by L-lactate dehydrogenase: SEB_02150.
- Ethanol <=> Acetaldehyde. Ethanol + NAD+ <=> Acetaldehyde + NADH + H+ (R00754, EC 1.1.1.1). Catalysed by acetaldehyde dehydrogenase / alcohol dehydrogenase: Alcohol dehydrogenase (SEB_00423); alcohol dehydrogenase, propanol-preferring: SEB_00297.
- D-Glucose 1-phosphate <=> alpha-D-Glucose 6-phosphate (R00959, EC 5.4.2.2). Catalysed by phosphoglucomutase: SEB_02049.
- D-Glucose => alpha-D-Glucose 6-phosphate. Protein N(pi)-phospho-L-histidine + D-Glucose <=> Protein histidine + alpha-D-Glucose 6-phosphate (R02738, EC 2.7.1.199). Catalysed by sugar PTS system EIIA component: SEB_01140; glucose PTS system EIICBA or EIICB component: SEB_02107.
- Salicin => Salicin 6-phosphate. Protein N(pi)-phospho-L-histidine + Salicin <=> Protein histidine + Salicin 6-phosphate (R04394, EC 2.7.1.-). Catalysed by sugar PTS system EIIA component: SEB_01140.
- Arbutin => Arbutin 6-phosphate. Protein N(pi)-phospho-L-histidine + Arbutin <=> Protein histidine + Arbutin 6-phosphate (R05132, EC 2.7.1.-). Catalysed by sugar PTS system EIIA component: SEB_01140.

## Modules complete in this genome
- Glycolysis, core module involving three-carbon compounds (M00002)
- Gluconeogenesis, oxaloacetate => fructose-6P (M00003)
- Glycolysis (Embden-Meyerhof pathway), glucose => pyruvate (M00001)
- Pyruvate oxidation, pyruvate => acetyl-CoA (M00307)
